1261069.4 (emmamglass/Gardnerella_Pangenome): Limonene and pinene degradation
Organism: Gardnerella vaginalis JCP8481A
4 reactions and 1 gene.
The model file names no subsystems; reactions are grouped by the subsystem or pathway that their identifiers have in BiGG, VMH, KEGG or MetaCyc, so a group may be only a fragment of its pathway.
Gene identifiers with a prefix, such as lmoi:VV02_08280, appear to be sequence matches in KEGG and can belong to other species.

1. 4-isopropenyl-7-methyloxepan-2-one lactonohydrolase (rxn14136_c), EC 3.1.1.83
   (4S,7R)-4-Isopropenyl-7-methyl-2-oxo-oxepanone + H2O -> (3S)-6-Hydroxy-3-isopropenyl-heptanoate + H+  (cytosol)
   Genes: lmoi:VV02_08280

2. Monoterpene Epsilon-Lactone Hydrolase (rxn04259_c), EC 3.1.1.83
   (3S,6S)-6-Isopropenyl-3-methyl-2-oxo-oxepanone -> (5S)-6-Hydroxy-5-isopropenyl-2-methylhexanoate  (cytosol)
   Genes: lmoi:VV02_08280

3. Monoterpene Epsilon-Lactone Hydrolase (rxn04256_c), EC 3.1.1.83
   (4R,7R)-4-Isopropenyl-7-methyl-2-oxo-oxepanone -> (3R)-6-Hydroxy-3-isopropenyl-heptanoate  (cytosol)
   Genes: lmoi:VV02_08280

4. Isopropenylmethyloxepan-2-One Lactonohydrolase (rxn04257_c), EC 3.1.1.83
   (3S,6R)-6-Isopropenyl-3-methyl-2-oxo-oxepanone -> (5R)-6-Hydroxy-5-isopropenyl-2-methylhexanoate  (cytosol)
   Genes: lmoi:VV02_08280